A KEGG organism pathway
Organism: Sulfitobacter sp. S190 (Prokaryotes > Bacteria > Alphaproteobacteria > Sulfitobacter)
The steps and any description are KEGG's general ones. This genome's genes are matched to them by orthology.
Only part of this genome's gene assignments is listed here.

[Reaction sequence 1 (genes listed for only part of it)]
Step 1: L-Glutamate => 4-Aminobutanoate. Reaction R00261.
Step 2: 4-Aminobutanoate <=> Succinate semialdehyde. 4-Aminobutanoate + 2-Oxoglutarate <=> Succinate semialdehyde + L-Glutamate (R01648, EC 2.6.1.19). Catalysed by 4-aminobutyrate aminotransferase / (S)-3-amino-2-methylpropionate transaminase / 5-aminovalerate transaminase: gabT (K3756_01510).
Step 3: Succinate semialdehyde => Succinate. Succinate semialdehyde + NAD+ + H2O <=> Succinate + NADH + H+ (R00713, EC 1.2.1.16). Catalysed by succinate-semialdehyde dehydrogenase / glutarate-semialdehyde dehydrogenase: K3756_01325. Alternatively: Succinate semialdehyde + NADP+ + H2O <=> Succinate + NADPH + H+ (R00714, EC 1.2.1.16, 1.2.1.79). Catalysed by succinate-semialdehyde dehydrogenase / glutarate-semialdehyde dehydrogenase: K3756_01325.

[Reaction sequence 2 (genes listed for only part of it)]
Step 1: Acetyl-CoA <=> Acetoacetyl-CoA. 2 Acetyl-CoA <=> CoA + Acetoacetyl-CoA (R00238, EC 2.3.1.9). Catalysed by acetyl-CoA C-acetyltransferase: K3756_02105, K3756_03675, K3756_04200, K3756_16400, K3756_17460.
Step 2: Acetoacetyl-CoA + Acetyl-CoA => (S)-3-Hydroxy-3-methylglutaryl-CoA. Reaction R01978.
Step 3: (S)-3-Hydroxy-3-methylglutaryl-CoA => Acetoacetate + Acetyl-CoA. (S)-3-Hydroxy-3-methylglutaryl-CoA <=> Acetyl-CoA + Acetoacetate (R01360, EC 4.1.3.4). Catalysed by hydroxymethylglutaryl-CoA lyase: K3756_06860.
Step 4: Acetoacetate <=> (R)-3-Hydroxybutanoate. (R)-3-Hydroxybutanoate + NAD+ <=> Acetoacetate + NADH + H+ (R01361, EC 1.1.1.30). Catalysed by 3-hydroxybutyrate dehydrogenase: K3756_08725.
Step 5: From the product of step 3: Acetoacetate => Acetone. Reaction R01366.

[Further reactions]
- Acetoacetate <=> Acetoacetyl-CoA. Succinyl-CoA + Acetoacetate <=> Succinate + Acetoacetyl-CoA (R00410, EC 2.8.3.5). Catalysed by 3-oxoacid CoA-transferase subunit A: K3756_05325; 3-oxoacid CoA-transferase subunit B: K3756_05320.
- Succinate <=> Fumarate. Quinone + Succinate <=> Hydroquinone + Fumarate (R02164, EC 1.3.5.1). Catalysed by succinate dehydrogenase flavoprotein subunit: sdhA (K3756_13440); succinate dehydrogenase iron-sulfur subunit: K3756_13425; succinate dehydrogenase cytochrome b subunit: sdhC (K3756_13450); succinate dehydrogenase membrane anchor subunit: sdhD (K3756_13445); succinate dehydrogenase flavoprotein subunit: K3756_18020; succinate dehydrogenase iron-sulfur subunit: K3756_18005; succinate dehydrogenase subunit C: K3756_18010; succinate dehydrogenase subunit D: sdhC (K3756_18015).
- Pyruvate => (S)-2-Acetolactate. (S)-2-Acetolactate + CO2 <=> 2 Pyruvate (R00226, EC 2.2.1.6). Catalysed by acetolactate synthase I/II/III large subunit: K3756_08370, K3756_09390, K3756_13200, K3756_18565; acetolactate synthase I/III small subunit: ilvN (K3756_09395).
- Crotonoyl-CoA <=> (S)-3-Hydroxybutanoyl-CoA. (S)-3-Hydroxybutanoyl-CoA <=> Crotonoyl-CoA + H2O (R03026, EC 4.2.1.150, 4.2.1.17). Catalysed by short-chain-enoyl-CoA hydratase: K3756_17480; 3-hydroxyacyl-CoA dehydrogenase / enoyl-CoA hydratase / 3-hydroxybutyryl-CoA epimerase: K3756_04190.
- (S)-3-Hydroxybutanoyl-CoA <=> Acetoacetyl-CoA. (S)-3-Hydroxybutanoyl-CoA + NAD+ <=> Acetoacetyl-CoA + NADH + H+ (R01975, EC 1.1.1.35). Catalysed by 3-hydroxyacyl-CoA dehydrogenase / enoyl-CoA hydratase / 3-hydroxybutyryl-CoA epimerase: K3756_04190; 3-hydroxyacyl-CoA dehydrogenase: K3756_14860.
- (S)-3-Hydroxybutanoyl-CoA <=> Acetoacetyl-CoA. (S)-3-Hydroxybutanoyl-CoA + NADP+ <=> Acetoacetyl-CoA + NADPH + H+ (R01976, EC 1.1.1.157). Catalysed by 3-hydroxybutyryl-CoA dehydrogenase: K3756_02675.
- (S)-3-Hydroxybutanoyl-CoA <=> (R)-3-Hydroxybutanoyl-CoA (R03276, EC 5.1.2.3). Catalysed by 3-hydroxyacyl-CoA dehydrogenase / enoyl-CoA hydratase / 3-hydroxybutyryl-CoA epimerase: K3756_04190.
- (R)-3-Hydroxybutanoyl-CoA <=> Acetoacetyl-CoA. (R)-3-Hydroxybutanoyl-CoA + NADP+ <=> Acetoacetyl-CoA + NADPH + H+ (R01977, EC 1.1.1.36). Catalysed by acetoacetyl-CoA reductase: phbB (K3756_03670).
- (R)-3-Hydroxybutanoyl-CoA <=> Crotonoyl-CoA. (R)-3-Hydroxybutanoyl-CoA <=> Crotonoyl-CoA + H2O (R03027, EC 4.2.1.55). Catalysed by 3-hydroxybutyryl-CoA dehydratase: K3756_03815.
- (R)-3-Hydroxybutanoyl-CoA <=> Poly-beta-hydroxybutyrate. n (R)-3-Hydroxybutanoyl-CoA <=> Poly-beta-hydroxybutyrate + n CoA (R04254, EC 2.3.1.304). Catalysed by poly[(R)-3-hydroxyalkanoate] polymerase subunit PhaC: phaC (K3756_12170), K3756_14205.
- Poly-beta-hydroxybutyrate <=> (R)-3-((R)-3-Hydroxybutanoyloxy)butanoate. Poly-beta-hydroxybutyrate + H2O <=> Poly[(R)-3-hydroxybutanoate]x + (R)-3-((R)-3-Hydroxybutanoyloxy)butanoate (R05118, EC 3.1.1.75). Catalysed by poly(3-hydroxybutyrate) depolymerase: phaZ (K3756_12175).
- Maleic acid <=> Fumarate (R01087, EC 5.2.1.1). Catalysed by maleate isomerase: K3756_12870.

The pathway described above: Butanoate metabolism - Sulfitobacter sp. S190
KEGG pathway susq00650
Class: Metabolism > Carbohydrate metabolism
